A KEGG organism pathway
Organism: Listeria monocytogenes NE dc2014 (Prokaryotes > Bacteria > Bacilli > Listeria)
Derived from the reference map by orthology, which does not show that the pathway is active here.

Reaction sequence 1:
1) Acetyl-CoA <=> Acetyl phosphate. Acetyl-CoA + Orthophosphate <=> CoA + Acetyl phosphate (R00230, EC 2.3.1.8). Catalysed by phosphate acetyltransferase: eutD (CQ02_10895).
2) Acetyl phosphate <=> Acetate. ATP + Acetate <=> ADP + Acetyl phosphate (R00315, EC 2.7.2.1). Catalysed by acetate kinase: CQ02_06005, CQ02_08105.

Further reactions:
* L-Cysteate => Taurine. L-Cysteate <=> Taurine + CO2 (R01682, EC 4.1.1.15). Catalysed by glutamate decarboxylase: CQ02_12350.
* L-Alanine <=> Pyruvate. L-Alanine + NAD+ + H2O <=> Pyruvate + Ammonia + NADH + H+ (R00396, EC 1.4.1.1). Catalysed by alanine dehydrogenase: CQ02_08095.
* 3-Sulfino-L-alanine => Hypotaurine. 3-Sulfino-L-alanine <=> Hypotaurine + CO2 (R02466, EC 4.1.1.15). Catalysed by glutamate decarboxylase: CQ02_12350.

Name of this pathway: Taurine and hypotaurine metabolism - Listeria monocytogenes NE dc2014
KEGG pathway lmok00430
Class: Metabolism > Metabolism of other amino acids

Modules complete in this genome:
* Phosphate acetyltransferase-acetate kinase pathway, acetyl-CoA => acetate (M00579)
